# Cardiolipin Biosynthesis CL(20:4(5Z,8Z,11Z,14Z)/16:1(9Z)/20:2(11Z,14Z)/20:5(5Z,8Z,11Z,14Z,17Z)) (SMP0688965)

Organism: Rattus norvegicus
Category: Metabolite Pathway / Metabolic

## Summary
Cardiolipin (CL) is an important component of the inner mitochondrial membrane where it constitutes about 20% of the total lipid composition. It is essential for the optimal function of numerous enzymes that are involved in mitochondrial energy metabolism (Wikipedia). Cardiolipin biosynthesis occurs mainly in the mitochondria, but there also exists an alternative synthesis route for CDP-diacylglycerol that takes place in the endoplasmic reticulum. This second route may supplement this pathway. All membrane-localized enzymes are coloured dark green in the image. First, dihydroxyacetone phosphate (or glycerone phosphate) from glycolysis is used by the cytosolic enzyme glycerol-3-phosphate dehydrogenase [NAD(+)] to synthesize sn-glycerol 3-phosphate. Second, the mitochondrial outer membrane enzyme glycerol-3-phosphate acyltransferase esterifies an acyl-group to the sn-1 position of sn-glycerol 3-phosphate to form 1-acyl-sn-glycerol 3-phosphate (lysophosphatidic acid or LPA). Third, the enzyme 1-acyl-sn-glycerol-3-phosphate acyltransferase converts LPA into phosphatidic acid (PA or 1,2-diacyl-sn-glycerol 3-phosphate) by esterifying an acyl-group to the sn-2 position of the glycerol backbone. PA is then transferred to the inner mitochondrial membrane to continue cardiolipin synthesis. Fourth, magnesium-dependent phosphatidate cytidylyltransferase catalyzes the conversion of PA into CDP-diacylglycerol. Fifth, CDP-diacylglycerol--glycerol-3-phosphate 3-phosphatidyltransferase synthesizes phosphatidylglycerophosphate (PGP). Sixth, phosphatidylglycerophosphatase and protein-tyrosine phosphatase dephosphorylates PGP to form phosphatidylglycerol (PG). Last, cardiolipin synthase catalyzes the synthesis of cardiolipin by transferring a phosphatidyl group from a second CDP-diacylglycerol to PG. It requires a divalent metal cation cofactor.

## References
PMID 15057822, PMID 22673903, PMID 15489334, PMID 15632090